A KEGG organism pathway
Organism: Aeromicrobium sp. A1-2 (Prokaryotes > Bacteria > Actinomycetota > Aeromicrobium) (part 7 of 7)
Projected from a reference pathway through KEGG orthologs, so not all of it need apply to this organism.

[Further reactions]
- Pimeloyl-CoA <=> 6-Carboxyhex-2-enoyl-CoA. Pimeloyl-CoA + NAD+ <=> 6-Carboxyhex-2-enoyl-CoA + NADH + H+ (R05311, EC 1.3.1.62). Catalysed by pimeloyl-CoA dehydrogenase large subunit: C6I20_14520; pimeloyl-CoA dehydrogenase small subunit: C6I20_14525.
- 3-Hydroxypimeloyl-CoA <=> 3-Oxopimeloyl-CoA. 3-Hydroxypimeloyl-CoA + NAD+ <=> 3-Oxopimeloyl-CoA + NADH + H+ (R05305, EC 1.1.1.35). Catalysed by 3-hydroxyacyl-CoA dehydrogenase / enoyl-CoA hydratase / 3-hydroxybutyryl-CoA epimerase: C6I20_15995.
- 3-Oxopimeloyl-CoA <=> Glutaryl-CoA. 3-Oxopimeloyl-CoA + CoA <=> Glutaryl-CoA + Acetyl-CoA (R05586, EC 2.3.1.16). Catalysed by acetyl-CoA acyltransferase: C6I20_03345, C6I20_03430, C6I20_03655.
- Biotin <=> Biotinyl-5'-AMP. ATP + Biotin <=> Diphosphate + Biotinyl-5'-AMP (R01074, EC 6.3.4.15). Catalysed by BirA family transcriptional regulator, biotin operon repressor / biotin---[acetyl-CoA-carboxylase] ligase: C6I20_02305.
- Biotinyl-5'-AMP <=> Holo-[carboxylase]. Biotinyl-5'-AMP + Apo-[carboxylase] <=> AMP + Holo-[carboxylase] (R05145, EC 6.3.4.15). Catalysed by BirA family transcriptional regulator, biotin operon repressor / biotin---[acetyl-CoA-carboxylase] ligase: C6I20_02305.
- HCO3- <=> CO2. HCO3- + H+ <=> CO2 + H2O (R10092, EC 4.2.1.1). Catalysed by carbonic anhydrase: C6I20_06085.
- alpha-Maltose 1-phosphate <=> Amylose. alpha-Maltose 1-phosphate + Amylose(n) <=> Orthophosphate + Amylose(n+2) (R09994, EC 2.4.99.16). Catalysed by starch synthase (maltosyl-transferring): C6I20_10200.
- Starch <=> Dextrin. Starch <=> Dextrin + Maltose (R02112, EC 3.2.1.1). Catalysed by maltose alpha-D-glucosyltransferase / alpha-amylase: treS (C6I20_10195).
- Maltodextrin <=> Maltose. Maltodextrin + H2O <=> Maltose (R11262, EC 3.2.1.1). Catalysed by maltose alpha-D-glucosyltransferase / alpha-amylase: treS.
- Maltose <=> alpha,alpha-Trehalose (R01557, EC 5.4.99.16). Catalysed by maltose alpha-D-glucosyltransferase / alpha-amylase: treS.
- Maltose <=> D-Glucose. Amylose + n D-Glucose <=> n Maltose (R05196, EC 2.4.1.25). Catalysed by 4-alpha-glucanotransferase: malQ.
- Maltose <=> alpha-Maltose 1-phosphate. ATP + Maltose <=> ADP + alpha-Maltose 1-phosphate (R09945, EC 2.7.1.175). Catalysed by maltokinase: C6I20_10190.
- 4a-Hydroxytetrahydrobiopterin <=> Dihydrobiopterin. 4a-Hydroxytetrahydrobiopterin <=> Dihydrobiopterin + H2O (R04734, EC 4.2.1.96). Catalysed by 4a-hydroxytetrahydrobiopterin dehydratase: C6I20_11015.
- Tetrahydrobiopterin <=> 7,8-Dihydrobiopterin. Tetrahydrobiopterin + NADP+ <=> 7,8-Dihydrobiopterin + NADPH + H+ (R11765, EC 1.5.1.3). Catalysed by dihydrofolate reductase: C6I20_08405.
- L-Ornithine <=> L-Proline. L-Ornithine <=> L-Proline + Ammonia (R00671, EC 4.3.1.12). Catalysed by ornithine cyclodeaminase: C6I20_14005.
- Sphinganine 1-phosphate <=> Ethanolamine phosphate. Sphinganine 1-phosphate <=> Ethanolamine phosphate + Hexadecanal (R02464, EC 4.1.2.27). Catalysed by sphinganine-1-phosphate aldolase: C6I20_12830.
- Sphinganine <=> Dihydroceramide. Dihydroceramide + H2O <=> Fatty acid + Sphinganine (R06518, EC 3.5.1.23). Catalysed by neutral ceramidase: C6I20_08445.
- Phytosphingosine <=> Phytoceramide. Phytoceramide + H2O <=> Fatty acid + Phytosphingosine (R06528, EC 3.5.1.23). Catalysed by neutral ceramidase: C6I20_08445.
- Reduced FMN <=> FMN. Reduced FMN + NADP+ <=> FMN + NADPH + H+ (R05706, EC 1.5.1.38). Catalysed by FMN reductase: C6I20_14785.
- D-Galacturonate <=> D-Galactaro-1,5-lactone. D-Galacturonate + NAD+ <=> D-Galactaro-1,5-lactone + NADH + H+ (R10841, EC 1.1.1.203). Catalysed by uronate dehydrogenase: C6I20_02235.
- 5-Oxoproline <=> L-Glutamate. ATP + 5-Oxoproline + 2 H2O <=> ADP + Orthophosphate + L-Glutamate (R00251, EC 3.5.2.9). Catalysed by 5-oxoprolinase (ATP-hydrolysing) subunit A: C6I20_01785.
- Propanoate <=> Propanoyl-CoA. ATP + Propanoate + CoA <=> AMP + Diphosphate + Propanoyl-CoA (R00925, EC 6.2.1.1). Catalysed by acetyl-CoA synthetase: acs.
- Propanoate <=> Propanoyl phosphate. ATP + Propanoate <=> ADP + Propanoyl phosphate (R01353, EC 2.7.2.1). Catalysed by acetate kinase: C6I20_16410.
- D-Tagatose 6-phosphate <=> D-Tagatose 1,6-bisphosphate. D-Tagatose 6-phosphate + ATP <=> D-Tagatose 1,6-bisphosphate + ADP (R03236, EC 2.7.1.11). Catalysed by 6-phosphofructokinase 1: C6I20_16160; ATP-dependent phosphofructokinase / diphosphate-dependent phosphofructokinase: C6I20_05575.
- D-Tagatose 1,6-bisphosphate <=> D-Glyceraldehyde 3-phosphate. D-Tagatose 1,6-bisphosphate <=> Glycerone phosphate + D-Glyceraldehyde 3-phosphate (R01069, EC 4.1.2.40). Catalysed by tagatose 1,6-diphosphate aldolase GatY/KbaY: C6I20_03035.
- D-Tagatose 6-phosphate <=> D-Tagatose 1,6-bisphosphate. CTP + D-Tagatose 6-phosphate <=> CDP + D-Tagatose 1,6-bisphosphate (R03237, EC 2.7.1.11). Catalysed by 6-phosphofructokinase 1: C6I20_16160.
- D-Tagatose 6-phosphate <=> D-Tagatose 1,6-bisphosphate. UTP + D-Tagatose 6-phosphate <=> UDP + D-Tagatose 1,6-bisphosphate (R03238, EC 2.7.1.11). Catalysed by 6-phosphofructokinase 1: C6I20_16160.
- D-Tagatose 6-phosphate <=> D-Tagatose 1,6-bisphosphate. ITP + D-Tagatose 6-phosphate <=> IDP + D-Tagatose 1,6-bisphosphate (R03239, EC 2.7.1.11). Catalysed by 6-phosphofructokinase 1: C6I20_16160.
- myo-Inositol 4-phosphate <=> myo-Inositol. myo-Inositol 4-phosphate + H2O <=> myo-Inositol + Orthophosphate (R01186, EC 3.1.3.25). Catalysed by myo-inositol-1(or 4)-monophosphatase: C6I20_06155.
- Putrescine <=> 4-Aminobutyraldehyde. Putrescine + Oxygen + H2O <=> 4-Aminobutyraldehyde + Ammonia + Hydrogen peroxide (R01151, EC 1.4.3.10). Catalysed by putrescine oxidase: C6I20_10710.
- 4-Aminobutyraldehyde <=> 4-Aminobutanoate. 4-Aminobutyraldehyde + NADP+ + H2O <=> 4-Aminobutanoate + NADPH + H+ (R01986, EC 1.2.1.3). Catalysed by aldehyde dehydrogenase (NAD+): C6I20_02215.
- 4-Aminobutyraldehyde <=> 4-Aminobutanoate. 4-Aminobutyraldehyde + NAD+ + H2O <=> 4-Aminobutanoate + NADH + H+ (R02549, EC 1.2.1.3). Catalysed by aldehyde dehydrogenase (NAD+): C6I20_02215.
- N-Methylhydantoin <=> N-Carbamoylsarcosine. ATP + N-Methylhydantoin + 2 H2O <=> ADP + Orthophosphate + N-Carbamoylsarcosine (R03187, EC 3.5.2.14). Catalysed by N-methylhydantoinase A: C6I20_10905.
- L-Glutamate 5-semialdehyde <=> L-Glutamate. L-Glutamate 5-semialdehyde + NAD+ + H2O <=> L-Glutamate + NADH + H+ (R00245, EC 1.2.1.88). Catalysed by RHH-type transcriptional regulator, proline utilization regulon repressor / proline dehydrogenase / delta 1-pyrroline-5-carboxylate dehydrogenase: C6I20_01165, C6I20_06140.
- UDP-L-arabinose <=> UDP-L-arabinofuranose (R09009, EC 5.4.99.9). Catalysed by UDP-galactopyranose mutase: glf.
- Raffinose <=> Melibiose. Raffinose + H2O <=> Melibiose + D-Fructose (R02410, EC 3.2.1.26). Catalysed by beta-fructofuranosidase: C6I20_14570.
- Stachyose <=> D-Gal alpha 1->6D-Gal alpha 1->6D-Glucose. Stachyose + H2O <=> D-Gal alpha 1->6D-Gal alpha 1->6D-Glucose + D-Fructose (R03635, EC 3.2.1.26). Catalysed by beta-fructofuranosidase: C6I20_14570.
- sn-Glycerol 3-phosphate <=> Glycerol. sn-Glycerol 3-phosphate + H2O <=> Glycerol + Orthophosphate (R00841, EC 3.1.3.21). Catalysed by glycerol-1-phosphatase: C6I20_08770.
- sn-Glycerol 3-phosphate <=> Glycerone phosphate. sn-Glycerol 3-phosphate + NAD+ <=> Glycerone phosphate + NADH + H+ (R00842, EC 1.1.1.94). Catalysed by glycerol-3-phosphate dehydrogenase (NAD(P)+): C6I20_04735.
- sn-Glycerol 3-phosphate <=> Glycerone phosphate. sn-Glycerol 3-phosphate + NADP+ <=> Glycerone phosphate + NADPH + H+ (R00844, EC 1.1.1.94). Catalysed by glycerol-3-phosphate dehydrogenase (NAD(P)+): C6I20_04735.
- sn-Glycerol 3-phosphate <=> Glycerol. ATP + Glycerol <=> ADP + sn-Glycerol 3-phosphate (R00847, EC 2.7.1.30). Catalysed by glycerol kinase: glpK (C6I20_03775).
- sn-Glycerol 3-phosphate <=> Glycerone phosphate. sn-Glycerol 3-phosphate + FAD <=> Glycerone phosphate + FADH2 (R00848, EC 1.1.5.3). Catalysed by glycerol-3-phosphate dehydrogenase: C6I20_03780.
- 1,2-Diacyl-sn-glycerol <=> Phosphatidate. ATP + 1,2-Diacyl-sn-glycerol <=> ADP + Phosphatidate (R02240, EC 2.7.1.107). Catalysed by diacylglycerol kinase (ATP): C6I20_06960.
- CDP-diacylglycerol <=> Phosphatidylglycerophosphate. CDP-diacylglycerol + sn-Glycerol 3-phosphate <=> CMP + Phosphatidylglycerophosphate (R01801, EC 2.7.8.5). Catalysed by CDP-diacylglycerol---glycerol-3-phosphate 3-phosphatidyltransferase: pgsA (C6I20_08365).
- CDP-diacylglycerol + Phosphatidylglycerol <=> Cardiolipin. Phosphatidylglycerol + CDP-diacylglycerol <=> Cardiolipin + CMP (R02030, EC 2.7.8.41). Catalysed by cardiolipin synthase (CMP-forming): C6I20_07195.
- D-Glucose 6-phosphate <=> D-Glucose. ATP + D-Glucose <=> ADP + D-Glucose 6-phosphate (R00299, EC 2.7.1.2). Catalysed by glucokinase: C6I20_05550, C6I20_05555.
- D-Glucose 6-phosphate <=> D-Fructose 6-phosphate (R00771, EC 5.3.1.9). Catalysed by glucose-6-phosphate isomerase: C6I20_06420.
- D-Glucose 6-phosphate <=> 1D-myo-Inositol 3-phosphate (R07324, EC 5.5.1.4). Catalysed by myo-inositol-1-phosphate synthase: C6I20_15620.
- Glutathione <=> Cys-Gly. Glutathione + H2O <=> Cys-Gly + L-Glutamate (R00494, EC 3.4.19.13). Catalysed by gamma-glutamyltranspeptidase / glutathione hydrolase: C6I20_01885.
- Cys-Gly <=> Glycine + L-Cysteine. Cys-Gly + H2O <=> L-Cysteine + Glycine (R00899, EC 3.4.11.1, 3.4.11.2). Catalysed by leucyl aminopeptidase: C6I20_05405; aminopeptidase N: pepN (C6I20_03965).
- Glutathione <=> (5-L-Glutamyl)-L-amino acid. Glutathione + L-Amino acid <=> Cys-Gly + (5-L-Glutamyl)-L-amino acid (R01262, EC 2.3.2.2). Catalysed by gamma-glutamyltranspeptidase / glutathione hydrolase: C6I20_01885.
- R-S-Glutathione <=> R-S-Cysteinylglycine. R-S-Glutathione + H2O <=> R-S-Cysteinylglycine + L-Glutamate (R03916, EC 2.3.2.2). Catalysed by gamma-glutamyltranspeptidase / glutathione hydrolase: C6I20_01885.
- R-S-Cysteinylglycine <=> S-Substituted L-cysteine. R-S-Cysteinylglycine + H2O <=> S-Substituted L-cysteine + Glycine (R04951, EC 3.4.11.1, 3.4.11.2). Catalysed by leucyl aminopeptidase: C6I20_05405; aminopeptidase N: pepN.
- Glutathione disulfide <=> Glutathione. Hydrogen peroxide + 2 Glutathione <=> Glutathione disulfide + 2 H2O (R00274, EC 1.11.1.9). Catalysed by glutathione peroxidase: C6I20_10490.
- (R)-2,3-Dihydroxypropane-1-sulfonate <=> (2R)-3-Sulfolactate. (R)-2,3-Dihydroxypropane-1-sulfonate + 2 NAD+ + H2O <=> (2R)-3-Sulfolactate + 2 NADH + 2 H+ (R09545, EC 1.1.1.308). Catalysed by sulfopropanediol 3-dehydrogenase: hisD (C6I20_02945).
- Peptide <=> L-Proline. Peptide + H2O <=> L-Proline + Peptide (R00135, EC 3.4.11.5). Catalysed by proline iminopeptidase: pip (C6I20_03585).
- ITP <=> IMP. ITP + H2O <=> IMP + Diphosphate (R00720, EC 3.6.1.66). Catalysed by XTP/dITP diphosphohydrolase: rdgB.
- ITP <=> IDP. ATP + IDP <=> ADP + ITP (R00722, EC 2.7.4.6). Catalysed by nucleoside-diphosphate kinase: C6I20_04255.
- D-Sorbitol <=> D-Fructose. D-Sorbitol + NAD+ <=> D-Fructose + NADH + H+ (R00875, EC 1.1.1.14). Catalysed by L-iditol 2-dehydrogenase: C6I20_04215.
- Dolichyl phosphate D-mannose <=> GDP-mannose + Dolichyl phosphate. GDP-mannose + Dolichyl phosphate <=> GDP + Dolichyl phosphate D-mannose (R01009, EC 2.4.1.83). Catalysed by dolichol-phosphate mannosyltransferase: C6I20_05205, C6I20_06990.
- Butanal <=> Butanoyl-CoA. Butanal + CoA + NAD+ <=> Butanoyl-CoA + NADH + H+ (R01172, EC 1.2.1.10). Catalysed by acetaldehyde dehydrogenase: C6I20_03240.
- O-Acetyl-L-homoserine <=> L-Homocysteine. O-Acetyl-L-homoserine + Hydrogen sulfide <=> L-Homocysteine + Acetate (R01287, EC 2.5.1.49). Catalysed by O-acetylhomoserine (thiol)-lyase: C6I20_16155.
- D-Xylose <=> D-Xylulose (R01432, EC 5.3.1.5). Catalysed by xylose isomerase: C6I20_06255.
- D-Xylose <=> Xylitol. Xylitol + Oxygen <=> D-Xylose + Hydrogen peroxide (R07152, EC 1.1.3.41). Catalysed by alditol oxidase: C6I20_11465.
- Cob(I)alamin <=> Cobamide coenzyme. ATP + Cob(I)alamin <=> Triphosphate + Cobamide coenzyme (R01492, EC 2.5.1.17). Catalysed by cob(I)alamin adenosyltransferase: C6I20_10400; cob(I)alamin adenosyltransferase: C6I20_00015, cobO.
- Deoxycytidine <=> dCMP. dCMP + H2O <=> Deoxycytidine + Orthophosphate (R01664, EC 3.1.3.5). Catalysed by 5'-nucleotidase: C6I20_02225; 5'-nucleotidase: C6I20_12470.
- Pyridoxal <=> Pyridoxamine. Pyridoxamine + H2O + Oxygen <=> Pyridoxal + Ammonia + Hydrogen peroxide (R01710, EC 1.4.3.5). Catalysed by pyridoxamine 5'-phosphate oxidase: pdxH.
- Pyridoxal <=> Pyridoxine. Pyridoxine + Oxygen <=> Pyridoxal + Hydrogen peroxide (R01711, EC 1.4.3.5). Catalysed by pyridoxamine 5'-phosphate oxidase: pdxH.
- (R)-S-Lactoylglutathione <=> (R)-Lactate. (R)-S-Lactoylglutathione + H2O <=> Glutathione + (R)-Lactate (R01736, EC 3.1.2.6). Catalysed by hydroxyacylglutathione hydrolase: C6I20_09150.
- O-Acetyl-L-homoserine <=> L-Homoserine. Acetyl-CoA + L-Homoserine <=> CoA + O-Acetyl-L-homoserine (R01776, EC 2.3.1.31). Catalysed by homoserine O-acetyltransferase/O-succinyltransferase: C6I20_16150.
- O-Acetyl-L-homoserine <=> L-Homocysteine. O-Acetyl-L-homoserine + Thiosulfate + Thioredoxin + H+ <=> L-Homocysteine + Sulfite + Thioredoxin disulfide + Acetate (R02026). Catalysed by cystathionine gamma-synthase: C6I20_04740, C6I20_09475; O-acetylhomoserine (thiol)-lyase: C6I20_16155.
- Imidazole-4-acetaldehyde <=> Imidazole-4-acetate. Imidazole-4-acetaldehyde + NAD+ + H2O <=> Imidazole-4-acetate + NADH + H+ (R04065, EC 1.2.1.3). Catalysed by aldehyde dehydrogenase (NAD+): C6I20_02215.
- Nicotinamide-beta-riboside <=> Nicotinamide. Nicotinamide-beta-riboside + Orthophosphate <=> Nicotinamide + alpha-D-Ribose 1-phosphate (R02294, EC 2.4.2.1). Catalysed by purine-nucleoside phosphorylase: C6I20_02240.
- Nicotinamide-beta-riboside <=> Nicotinamide D-ribonucleotide. Nicotinamide D-ribonucleotide + H2O <=> Nicotinamide-beta-riboside + Orthophosphate (R02323, EC 3.1.3.5). Catalysed by 5'-nucleotidase: C6I20_02225; 5'-nucleotidase: C6I20_12470.
- Nicotinamide D-ribonucleotide <=> NAD+. NAD+ + H2O <=> AMP + Nicotinamide D-ribonucleotide (R00103, EC 3.6.1.22). Catalysed by NAD+ diphosphatase: C6I20_02660.
- Nicotinamide D-ribonucleotide <=> NAD+. ATP + Nicotinamide D-ribonucleotide <=> Diphosphate + NAD+ (R00137, EC 2.7.7.18). Catalysed by nicotinate-nucleotide adenylyltransferase: C6I20_04310.
- Nicotinamide D-ribonucleotide <=> Nicotinate D-ribonucleotide. Nicotinamide D-ribonucleotide + H2O <=> Nicotinate D-ribonucleotide + Ammonia (R02322, EC 3.5.1.42). Catalysed by nicotinamide-nucleotide amidase: C6I20_08360.
- Deoxycytidine <=> Deoxyuridine. Deoxycytidine + H2O <=> Deoxyuridine + Ammonia (R02485, EC 3.5.4.5). Catalysed by cytidine deaminase: C6I20_02170.
- Deoxyuridine <=> dUMP. ATP + Deoxyuridine <=> ADP + dUMP (R02099, EC 2.7.1.21). Catalysed by thymidine kinase: C6I20_06125.
- Deoxyuridine <=> dUMP. dUMP + H2O <=> Deoxyuridine + Orthophosphate (R02102, EC 3.1.3.5). Catalysed by 5'-nucleotidase: C6I20_02225; 5'-nucleotidase: C6I20_12470.
- Deoxyuridine <=> Uracil. Deoxyuridine + Orthophosphate <=> Uracil + 2-Deoxy-D-ribose 1-phosphate (R02484, EC 2.4.2.4, 2.4.2.1). Catalysed by thymidine phosphorylase: C6I20_02180; purine-nucleoside phosphorylase: C6I20_02240.
- Mannitol <=> D-Mannitol 1-phosphate. Protein N(pi)-phospho-L-histidine + Mannitol <=> Protein histidine + D-Mannitol 1-phosphate (R02704, EC 2.7.1.197). Catalysed by mannitol PTS system EIIA component: C6I20_04220; mannitol PTS system EIICBA or EIICB component: C6I20_04230.
- beta-D-Fructose 6-phosphate <=> alpha-D-Glucose 6-phosphate. alpha-D-Glucose 6-phosphate <=> beta-D-Fructose 6-phosphate (R02740, EC 5.3.1.9). Catalysed by glucose-6-phosphate isomerase: C6I20_06420.
- 2-Deoxy-D-ribose 5-phosphate <=> D-Glyceraldehyde 3-phosphate. 2-Deoxy-D-ribose 5-phosphate <=> D-Glyceraldehyde 3-phosphate + Acetaldehyde (R01066, EC 4.1.2.4). Catalysed by deoxyribose-phosphate aldolase: deoC (C6I20_02220).
- 3-Oxoacyl-[acyl-carrier protein] <=> (3R)-3-Hydroxyacyl-[acyl-carrier protein]. (3R)-3-Hydroxyacyl-[acyl-carrier protein] + NADP+ <=> 3-Oxoacyl-[acyl-carrier protein] + NADPH + H+ (R02767, EC 1.1.1.100). Catalysed by 3-oxoacyl-[acyl-carrier protein] reductase: C6I20_02410, C6I20_02880, C6I20_03925, C6I20_06295, C6I20_13615, C6I20_14215.
- UDP-N-acetylmuramoyl-L-alanine <=> UDP-N-acetylmuramoyl-L-alanyl-D-glutamate. ATP + UDP-N-acetylmuramoyl-L-alanine + D-Glutamate <=> ADP + Orthophosphate + UDP-N-acetylmuramoyl-L-alanyl-D-glutamate (R02783, EC 6.3.2.9). Catalysed by UDP-N-acetylmuramoylalanine--D-glutamate ligase: C6I20_05680.
- UDP-N-acetylmuramoyl-L-alanyl-gamma-D-glutamyl-L-lysine <=> UDPMurNAc(oyl-L-Ala-D-gamma-Glu-L-Lys-D-Ala-D-Ala). ATP + UDP-N-acetylmuramoyl-L-alanyl-gamma-D-glutamyl-L-lysine + D-Alanyl-D-alanine <=> ADP + Orthophosphate + UDPMurNAc(oyl-L-Ala-D-gamma-Glu-L-Lys-D-Ala-D-Ala) (R04573, EC 6.3.2.10). Catalysed by UDP-N-acetylmuramoyl-tripeptide--D-alanyl-D-alanine ligase: C6I20_05670.
- UDPMurNAc(oyl-L-Ala-D-gamma-Glu-L-Lys-D-Ala-D-Ala) <=> MurAc(oyl-L-Ala-D-gamma-Glu-L-Lys-D-Ala-D-Ala)-diphospho-undecaprenol. UDPMurNAc(oyl-L-Ala-D-gamma-Glu-L-Lys-D-Ala-D-Ala) + di-trans,poly-cis-Undecaprenyl phosphate <=> UMP + MurAc(oyl-L-Ala-D-gamma-Glu-L-Lys-D-Ala-D-Ala)-diphospho-undecaprenol (R05629, EC 2.7.8.13). Catalysed by phospho-N-acetylmuramoyl-pentapeptide-transferase: C6I20_05675.
- MurAc(oyl-L-Ala-D-gamma-Glu-L-Lys-D-Ala-D-Ala)-diphospho-undecaprenol <=> Undecaprenyl-diphospho-N-acetylmuramoyl-(N-acetylglucosamine)-L-alanyl-gamma-D-glutamyl-L-lysyl-D-alanyl-D-alanine. MurAc(oyl-L-Ala-D-gamma-Glu-L-Lys-D-Ala-D-Ala)-diphospho-undecaprenol + UDP-N-acetyl-alpha-D-glucosamine <=> Undecaprenyl-diphospho-N-acetylmuramoyl-(N-acetylglucosamine)-L-alanyl-gamma-D-glutamyl-L-lysyl-D-alanyl-D-alanine + UDP (R05662, EC 2.4.1.227). Catalysed by UDP-N-acetylglucosamine--N-acetylmuramyl-(pentapeptide) pyrophosphoryl-undecaprenol N-acetylglucosamine transferase: murG.
- XTP <=> Xanthosine 5'-phosphate. XTP + H2O <=> Xanthosine 5'-phosphate + Diphosphate (R02720, EC 3.6.1.66). Catalysed by XTP/dITP diphosphohydrolase: rdgB.
- Pantetheine <=> Pantetheine 4'-phosphate. ATP + Pantetheine <=> ADP + Pantetheine 4'-phosphate (R02971, EC 2.7.1.33). Catalysed by type I pantothenate kinase: C6I20_01700; type III pantothenate kinase: C6I20_00665.
- UDP-N-acetylmuramoyl-L-alanine <=> UDP-N-acetylmuramate. ATP + UDP-N-acetylmuramate + L-Alanine <=> ADP + Orthophosphate + UDP-N-acetylmuramoyl-L-alanine (R03193, EC 6.3.2.8). Catalysed by UDP-N-acetylmuramate--alanine ligase: murC (C6I20_05695).
- O-Acetyl-L-homoserine <=> L-Cystathionine. O-Acetyl-L-homoserine + L-Cysteine <=> L-Cystathionine + Acetate (R03217, EC 2.5.1.48). Catalysed by cystathionine gamma-synthase: C6I20_04740, C6I20_09475.
- 4-Trimethylammoniobutanal <=> 4-Trimethylammoniobutanoate. 4-Trimethylammoniobutanal + NAD+ + H2O <=> 4-Trimethylammoniobutanoate + NADH + H+ (R03283, EC 1.2.1.3). Catalysed by aldehyde dehydrogenase (NAD+): C6I20_02215.
- Carbamate <=> Carbamoyl phosphate. ATP + Carbamate <=> ADP + Carbamoyl phosphate (R01395, EC 2.7.2.2, 6.3.5.5). Catalysed by carbamate kinase: arcC; carbamoyl-phosphate synthase large subunit: carB; carbamoyl-phosphate synthase small subunit: C6I20_09020.
- D-Allose 6-phosphate <=> D-Allulose 6-phosphate (R09030, EC 5.3.1.6). Catalysed by ribose 5-phosphate isomerase B: C6I20_03985.
- L-Selenocysteine <=> L-Alanine + Hydrogen selenide. L-Selenocysteine + Reduced acceptor <=> Hydrogen selenide + L-Alanine + Acceptor (R03599, EC 4.4.1.16). Catalysed by cysteine desulfurase / selenocysteine lyase: C6I20_06520.
- Phylloquinone <=> Phylloquinol. Phylloquinone + NADH + H+ <=> Phylloquinol + NAD+ (R03816, EC 1.6.5.2). Catalysed by NAD(P)H dehydrogenase (quinone): C6I20_09495; NAD(P)H dehydrogenase (quinone): C6I20_11495.
- 3-Hydroxyisovaleryl-CoA <=> 3-Methylcrotonyl-CoA. 3-Hydroxyisovaleryl-CoA <=> 3-Methylcrotonyl-CoA + H2O (R04137, EC 4.2.1.17). Catalysed by enoyl-CoA hydratase: C6I20_10250, C6I20_16490; 3-hydroxyacyl-CoA dehydrogenase / enoyl-CoA hydratase / 3-hydroxybutyryl-CoA epimerase: C6I20_15995.
- (2S,3S)-3-Hydroxy-2-methylbutanoyl-CoA <=> 2-Methylacetoacetyl-CoA. (2S,3S)-3-Hydroxy-2-methylbutanoyl-CoA + NAD+ <=> 2-Methylacetoacetyl-CoA + NADH + H+ (R04203, EC 1.1.1.35). Catalysed by 3-hydroxyacyl-CoA dehydrogenase / enoyl-CoA hydratase / 3-hydroxybutyryl-CoA epimerase: C6I20_15995.
- (2S,3S)-3-Hydroxy-2-methylbutanoyl-CoA <=> 2-Methylbut-2-enoyl-CoA. (2S,3S)-3-Hydroxy-2-methylbutanoyl-CoA <=> 2-Methylbut-2-enoyl-CoA + H2O (R04204, EC 4.2.1.17). Catalysed by enoyl-CoA hydratase: C6I20_10250, C6I20_16490; 3-hydroxyacyl-CoA dehydrogenase / enoyl-CoA hydratase / 3-hydroxybutyryl-CoA epimerase: C6I20_15995.
- 2-Methylbut-2-enoyl-CoA <=> (S)-2-Methylbutanoyl-CoA. (S)-2-Methylbutanoyl-CoA + Acceptor <=> 2-Methylbut-2-enoyl-CoA + Reduced acceptor (R03172, EC 1.3.8.5, 1.3.8.7). Catalysed by acyl-CoA dehydrogenase: C6I20_01435, C6I20_06635, C6I20_13685, C6I20_16225, C6I20_16725; short-chain 2-methylacyl-CoA dehydrogenase: C6I20_02275.
- Phenylpropanoate <=> cis-3-(Carboxy-ethyl)-3,5-cyclo-hexadiene-1,2-diol. Phenylpropanoate + Oxygen + NADH + H+ <=> cis-3-(Carboxy-ethyl)-3,5-cyclo-hexadiene-1,2-diol + NAD+ (R06782, EC 1.14.12.19). Catalysed by 3-phenylpropionate/trans-cinnamate dioxygenase ferredoxin reductase component: C6I20_08585, C6I20_12220, C6I20_13785, C6I20_15880; 3-phenylpropionate/trans-cinnamate dioxygenase ferredoxin component: C6I20_06510.
- 5-Hydroxyindoleacetaldehyde <=> 5-Hydroxyindoleacetate. 5-Hydroxyindoleacetaldehyde + NAD+ + H2O <=> 5-Hydroxyindoleacetate + H+ + NADH (R04903, EC 1.2.1.3). Catalysed by aldehyde dehydrogenase (NAD+): C6I20_02215.
- L-Selenocysteine <=> L-Selenocystathionine. O-Phosphorylhomoserine + L-Selenocysteine <=> L-Selenocystathionine + Orthophosphate (R04944, EC 2.5.1.48). Catalysed by cystathionine gamma-synthase: C6I20_04740, C6I20_09475.
- L-Selenocystathionine <=> Selenohomocysteine. L-Selenocystathionine + H2O <=> Selenohomocysteine + Ammonia + Pyruvate (R04941, EC 4.4.1.13). Catalysed by cysteine-S-conjugate beta-lyase: C6I20_14695.
- Selenohomocysteine <=> L-Selenomethionine. Selenohomocysteine + 5-Methyltetrahydropteroyltri-L-glutamate <=> L-Selenomethionine + Tetrahydropteroyltri-L-glutamate (R09365, EC 2.1.1.13). Catalysed by 5-methyltetrahydrofolate--homocysteine methyltransferase: C6I20_06875.
- L-Selenomethionine <=> Selenomethionyl-tRNA(Met). ATP + L-Selenomethionine + tRNA(Met) <=> AMP + Diphosphate + Selenomethionyl-tRNA(Met) (R04773, EC 6.1.1.10). Catalysed by methionyl-tRNA synthetase: C6I20_12195.
- L-Selenocysteine <=> L-Selenocystathionine. O-Succinyl-L-homoserine + L-Selenocysteine <=> L-Selenocystathionine + Succinate (R04946, EC 2.5.1.48). Catalysed by cystathionine gamma-synthase: C6I20_04740, C6I20_09475.
- trans-3-Chloroacrylic acid <=> trans-3-Chloroallyl aldehyde. trans-3-Chloroallyl aldehyde + H2O <=> trans-3-Chloroacrylic acid + 2 H+ (R05237, EC 1.2.1.3). Catalysed by aldehyde dehydrogenase (NAD+): C6I20_02215.
- trans-3-Chloro-2-propene-1-ol <=> trans-1,3-Dichloropropene. trans-1,3-Dichloropropene + H2O <=> trans-3-Chloro-2-propene-1-ol + Hydrochloric acid (R05367, EC 3.8.1.5). Catalysed by haloalkane dehalogenase: C6I20_05195, C6I20_14585.
- cis-3-Chloroacrylic acid <=> cis-3-Chloroallyl aldehyde. cis-3-Chloroallyl aldehyde + H2O <=> cis-3-Chloroacrylic acid + 2 H+ (R05238, EC 1.2.1.3). Catalysed by aldehyde dehydrogenase (NAD+): C6I20_02215.
- cis-3-Chloro-2-propene-1-ol <=> cis-1,3-Dichloropropene. cis-1,3-Dichloropropene + H2O <=> cis-3-Chloro-2-propene-1-ol + Hydrochloric acid (R05368, EC 3.8.1.5). Catalysed by haloalkane dehalogenase: C6I20_05195, C6I20_14585.
- Chloroacetic acid <=> Chloroacetaldehyde. Chloroacetaldehyde + NAD+ + H2O <=> Chloroacetic acid + NADH + H+ (R05286, EC 1.2.1.3). Catalysed by aldehyde dehydrogenase (NAD+): C6I20_02215.
- 2-Chloroethanol <=> 1,2-Dichloroethane. 1,2-Dichloroethane + H2O <=> 2-Chloroethanol + Hydrochloric acid (R05284, EC 3.8.1.5). Catalysed by haloalkane dehalogenase: C6I20_05195, C6I20_14585.
- Chloroacetic acid <=> Glycolate. Chloroacetic acid + H2O <=> Glycolate + Hydrochloric acid (R05287, EC 3.8.1.2). Catalysed by 2-haloacid dehalogenase: C6I20_10705.
- 1D-chiro-Inositol <=> 1-Keto-D-chiro-inositol. 1D-chiro-Inositol + NAD+ <=> 1-Keto-D-chiro-inositol + NADH + H+ (R09951, EC 1.1.1.369). Catalysed by myo-inositol 2-dehydrogenase / D-chiro-inositol 1-dehydrogenase: C6I20_04155, C6I20_04160.
- Propan-2-ol <=> Acetone. Propan-2-ol + NAD+ <=> Acetone + NADH + H+ (R10703, EC 1.1.1.-). Catalysed by alcohol dehydrogenase: C6I20_07550.
- (S)-2-Aminobutanoate <=> 2-Oxobutanoate. (S)-2-Aminobutanoate + 2-Oxoglutarate <=> 2-Oxobutanoate + L-Glutamate (R10991, EC 2.6.1.42). Catalysed by branched-chain amino acid aminotransferase: C6I20_09330, C6I20_09920.
- 1,3,4,6-Tetrachloro-1,4-cyclohexadiene + H2O <=> 2,4,5-Trichloro-2,5-cyclohexadiene-1-ol + Hydrochloric acid (R05369, EC 3.8.1.5). Catalysed by haloalkane dehalogenase: C6I20_05195, C6I20_14585.
- 2,4,5-Trichloro-2,5-cyclohexadiene-1-ol + H2O <=> 2,5-Dichloro-2,5-cyclohexadiene-1,4-diol + Hydrochloric acid (R05370, EC 3.8.1.5). Catalysed by haloalkane dehalogenase: C6I20_05195, C6I20_14585.

[Other genes on the map]
- C6I20_03455: ketosteroid isomerase [K01822; EC 5.3.3.1]
- atpB (C6I20_10450): ATP synthase F0 subunit [K02108]
- C6I20_10430: F0F1 ATP synthase subunit alpha [K02111; EC 7.1.2.2, 7.2.2.1]
- atpD (C6I20_10420): F0F1 ATP synthase subunit beta [K02112; EC 7.1.2.2, 7.2.2.1]
- C6I20_10435: F0F1 ATP synthase subunit delta [K02113]
- C6I20_10415: F0F1 ATP synthase subunit epsilon [K02114]
- C6I20_10425: F0F1 ATP synthase subunit gamma [K02115]
- ctaD (C6I20_05465): cytochrome c oxidase subunit I [K02274; EC 7.1.1.9]
- coxB (C6I20_05460): cytochrome c oxidase subunit II [K02275; EC 7.1.1.9]
- C6I20_05660: penicillin-binding protein 2 [K03587; EC 3.4.16.4]
- C6I20_00255: NADH dehydrogenase FAD-containing subunit [K03885; EC 1.6.5.9]
- C6I20_05480: ubiquinol-cytochrome c reductase cytochrome b subunit [K03891; EC 7.1.1.8]
- C6I20_15310: cell division protein FtsI [K05364]
- dacB (C6I20_00575): D-alanyl-D-alanine carboxypeptidase/D-alanyl-D-alanine-endopeptidase [K07259; EC 3.4.16.4, 3.4.21.-]
- C6I20_16460: hypothetical protein [K16937; EC 1.8.5.2]
- C6I20_16595: N-acyl-D-glucosamine 2-epimerase [K18479; EC 5.3.1.31]
- C6I20_05120: acyl-CoA desaturase [K22769; EC 1.14.19.-]
- C6I20_14705: acyl-CoA desaturase [K22769; EC 1.14.19.-]
- C6I20_05125: hypothetical protein [K22770]
- C6I20_14700: stearoyl-CoA 9-desaturase [K22770]

The pathway described above: Metabolic pathways - Aeromicrobium sp. A1-2
KEGG pathway aeb01100

[Modules complete in this genome]
- Valine/isoleucine biosynthesis, pyruvate => valine / 2-oxobutanoate => isoleucine (M00019)
- Serine biosynthesis, glycerate-3P => serine (M00020)
- Tetrahydrofolate biosynthesis, GTP => THF (M00126)
- Histidine biosynthesis, PRPP => histidine (M00026)
- Ornithine biosynthesis, glutamate => ornithine (M00028)
- De novo purine biosynthesis, PRPP + glutamine => IMP (M00048)
- Adenine ribonucleotide biosynthesis, IMP => ADP,ATP (M00049)
- Guanine ribonucleotide biosynthesis, IMP => GDP,GTP (M00050)
- Pyrimidine ribonucleotide biosynthesis, UMP => UDP/UTP,CDP/CTP (M00052)
- beta-Oxidation, acyl-CoA synthesis (M00086)
- NADH:quinone oxidoreductase, prokaryotes (M00144)
- Citrate cycle, first carbon oxidation, oxaloacetate => 2-oxoglutarate (M00010)
- Citrate cycle, second carbon oxidation, 2-oxoglutarate => oxaloacetate (M00011)
- Glycolysis, core module involving three-carbon compounds (M00002)
- Gluconeogenesis, oxaloacetate => fructose-6P (M00003)
- Pentose phosphate pathway (Pentose phosphate cycle) (M00004)
- PRPP biosynthesis, ribose-5P => PRPP (M00005)
- Pentose phosphate pathway, oxidative phase, glucose-6P => ribulose-5P (M00006)
- Glycolysis (Embden-Meyerhof pathway), glucose => pyruvate (M00001)
- NAD biosynthesis, aspartate => quinolinate => NAD (M00115)
- Pentose phosphate pathway, non-oxidative phase, fructose-6P => ribose-5P (M00007)
- Citrate cycle (TCA cycle, Krebs cycle) (M00009)
- Proline biosynthesis, glutamate => proline (M00015)
- Lysine biosynthesis, succinyl-DAP pathway, aspartate => lysine (M00016)
- Methionine biosynthesis, aspartate => homoserine => methionine (M00017)
- Threonine biosynthesis, aspartate => homoserine => threonine (M00018)
- Coenzyme A biosynthesis, pantothenate => CoA (M00120)
- Cobalamin biosynthesis, cobyrinate a,c-diamide => cobalamin (M00122)
- Propanoyl-CoA metabolism, propanoyl-CoA => succinyl-CoA (M00741)
- Cytochrome bc1 complex respiratory unit (M00151)
- Cytochrome c oxidase, prokaryotes (M00155)
- Glycine cleavage system (M00621)
- Isoleucine biosynthesis, threonine => 2-oxobutanoate => isoleucine (M00570)
- F-type ATPase, prokaryotes and chloroplasts (M00157)
- Leucine biosynthesis, 2-oxoisovalerate => 2-oxoisocaproate (M00432)
- Fatty acid biosynthesis, elongation (M00083)
- CAM (Crassulacean acid metabolism), dark (M00168)
- Pyruvate oxidation, pyruvate => acetyl-CoA (M00307)
- beta-Oxidation (M00087)
- Arginine biosynthesis, ornithine => arginine (M00844)
- Siroheme biosynthesis, glutamyl-tRNA => siroheme (M00846)
- dTDP-L-Rha biosynthesis, Glc-1P => dTDP-L-Rha (M00793)
- Lipoic acid biosynthesis, plants and bacteria, octanoyl-ACP => dihydrolipoyl-E2/H (M00881)
- Proline degradation, proline => glutamate (M00970)
- Heme biosynthesis, bacteria, glutamyl-tRNA => coproporphyrin III => heme (M00926)
- UDP-GlcNAc biosynthesis, prokaryotes, Fru-6P => UDP-GlcNAc (M00909)
- Pyridoxal phosphate biosynthesis, R5P + glyceraldehyde-3P + glutamine => pyridoxal-P (M00916)
- UDP-MurNAc biosynthesis, Fru-6P => UDP-MurNAc (M00995)
- Ornithine-ammonia cycle (M00978)
- UDP-Galf biosynthesis, UDP-Glc => UDP-Galf (M01004)
- GDP-Man biosynthesis, Fru-6P => GDP-Man (M01000)
